# Cardiolipin Biosynthesis CL(18:1(9Z)/20:4(5Z,8Z,11Z,14Z)/16:1(9Z)/20:3(11Z,14Z,17Z)) (SMP0654426)

Organism: Rattus norvegicus
Category: Metabolite Pathway / Metabolic
Propagated by homology from SMP021

## Description
Cardiolipin (CL) is an important component of the inner mitochondrial membrane where it constitutes about 20% of the total lipid composition. It is essential for the optimal function of numerous enzymes that are involved in mitochondrial energy metabolism (Wikipedia). Cardiolipin biosynthesis occurs mainly in the mitochondria, but there also exists an alternative synthesis route for CDP-diacylglycerol that takes place in the endoplasmic reticulum. This second route may supplement this pathway. All membrane-localized enzymes are coloured dark green in the image. First, dihydroxyacetone phosphate (or glycerone phosphate) from glycolysis is used by the cytosolic enzyme glycerol-3-phosphate dehydrogenase [NAD(+)] to synthesize sn-glycerol 3-phosphate. Second, the mitochondrial outer membrane enzyme glycerol-3-phosphate acyltransferase esterifies an acyl-group to the sn-1 position of sn-glycerol 3-phosphate to form 1-acyl-sn-glycerol 3-phosphate (lysophosphatidic acid or LPA). Third, the enzyme 1-acyl-sn-glycerol-3-phosphate acyltransferase converts LPA into phosphatidic acid (PA or 1,2-diacyl-sn-glycerol 3-phosphate) by esterifying an acyl-group to the sn-2 position of the glycerol backbone. PA is then transferred to the inner mitochondrial membrane to continue cardiolipin synthesis. Fourth, magnesium-dependent phosphatidate cytidylyltransferase catalyzes the conversion of PA into CDP-diacylglycerol. Fifth, CDP-diacylglycerol--glycerol-3-phosphate 3-phosphatidyltransferase synthesizes phosphatidylglycerophosphate (PGP). Sixth, phosphatidylglycerophosphatase and protein-tyrosine phosphatase dephosphorylates PGP to form phosphatidylglycerol (PG). Last, cardiolipin synthase catalyzes the synthesis of cardiolipin by transferring a phosphatidyl group from a second CDP-diacylglycerol to PG. It requires a divalent metal cation cofactor.

## References
PMID 15057822, PMID 22673903, PMID 15489334, PMID 15632090